One subsystem of AGORA2 Parabacteroides merdae ATCC 43184, a genome-scale metabolic model of Parabacteroides merdae ATCC 43184, version 2.01: 210 reactions and 21 genes (part 1 of 2).
Reactions are grouped by the subsystem they have in other AGORA2 strains.

1. S-adenosylhomocysteine nucleosidase, EC 3.2.2.9
   S-Adenosyl-L-homocysteine + H2O -> Adenine + S-Ribosyl-L-homocysteine  (cytoplasm)

2. 14-methyl-hexa-decanoyl-ACP[acyl-carrier-protein] transferase, EC 2.3.1.180
   14-methyl-hexa-decanoyl-ACP + CoA <-> acyl carrier protein + fa12coa,Anteiso-C17:0 CoA Anteisoheptadecanoyl-CoA  (cytoplasm)
   Genes: 411477.4.peg.2488
   MetaNetX MNXR53361

3. 2-methylbutanoyl-CoA[acyl-carrier-protein] transferase, EC 2.3.1.180
   2-methylbutanoyl-CoA(4-) + acyl carrier protein <-> 2-methylbutanoyl-ACP,2-methylbutyryl-ACP + CoA  (cytoplasm)
   Genes: 411477.4.peg.2488
   MetaNetX MNXR53357

4. 12-methyl-tetra-decanoyl-ACP[acyl-carrier-protein] transferase, EC 2.3.1.180
   12-methyl-tetra-decanoyl-ACP + CoA <-> acyl carrier protein + fa4coa,Anteiso-C15:0 CoA Anteisopentadecanoyl-CoA  (cytoplasm)
   Genes: 411477.4.peg.2488
   MetaNetX MNXR53360

5. 2-methylpropionyl-CoA[acyl-carrier-protein] transferase, EC 2.3.1.180
   acyl carrier protein + isobutyryl-CoA(4-) <-> 2-methylpropionyl-ACP,isobutyryl-ACP + CoA  (cytoplasm)
   Genes: 411477.4.peg.2488
   MetaNetX MNXR53359

6. 14-methyl-pentadecanoyl-ACP[acyl-carrier-protein] transferase, EC 2.3.1.180
   14-methyl-pentadecanoyl-ACP + CoA <-> acyl carrier protein + fa6coa,Iso-C16:0 CoA Isohexadecanoyl-CoA  (cytoplasm)
   Genes: 411477.4.peg.2488
   MetaNetX MNXR53365

7. 15-methyl-hexa-decanoyl-ACP[acyl-carrier-protein] transferase, EC 2.3.1.180
   15-methyl-hexa-decanoyl-ACP + CoA <-> acyl carrier protein + fa11coa, Iso-C17:0 CoA Isoheptadecanoyl-CoA  (cytoplasm)
   Genes: 411477.4.peg.2488
   MetaNetX MNXR53363

8. 13-methyl-tetra-decanoyl-ACP[acyl-carrier-protein] transferase, EC 2.3.1.180
   13-methyl-tetra-decanoyl-ACP + CoA <-> acyl carrier protein + fa3coa,Iso-C15:0 CoA Isopentadecanoyl-CoA  (cytoplasm)
   Genes: 411477.4.peg.2488
   MetaNetX MNXR53362

9. 12-methyl-tridecanoyl-ACP[acyl-carrier-protein] transferase, EC 2.3.1.180
   12-methyl-tridecanoyl-ACP + CoA <-> acyl carrier protein + fa1coa,Iso-C14:0 CoA Isotetradecanoyl-CoA  (cytoplasm)
   Genes: 411477.4.peg.2488
   MetaNetX MNXR53364

10. 3-methylbutanoyl-CoA[acyl-carrier-protein] transferase, EC 2.3.1.180
   acyl carrier protein + Isovaleryl-CoA <-> 3-methylbutanoyl-ACP,isovaleryl-ACP + CoA  (cytoplasm)
   Genes: 411477.4.peg.2488
   MetaNetX MNXR53358

11. hexadecanoyl-ACP[acyl-carrier-protein] transferase, EC 2.3.1.180
   CoA + Palmitoyl-ACP (n-C16:0ACP) <-> acyl carrier protein + Palmitoyl-CoA (n-C16:0CoA)  (cytoplasm)
   Genes: 411477.4.peg.2488
   MetaNetX MNXR78083

12. stearyl-ACP[acyl-carrier-protein] transferase, EC 2.3.1.180
   CoA + Octadecanoyl-ACP (n-C18:0ACP) <-> acyl carrier protein + Stearoyl-CoA (n-C18:0CoA)  (cytoplasm)
   Genes: 411477.4.peg.2488
   MetaNetX MNXR53368

13. tetradecanoyl-ACP[acyl-carrier-protein] transferase, EC 2.3.1.180
   CoA + Myristoyl-ACP (n-C14:0ACP) <-> acyl carrier protein + Tetradecanoyl-CoA (n-C14:0CoA)  (cytoplasm)
   Genes: 411477.4.peg.2488
   MetaNetX MNXR53366

14. myristoyl-1-acylglycerol-3-phosphate O-acyltransferase, EC 2.3.1.51
   1-tetradecanoyl-sn-glycerol 3-phosphate + Tetradecanoyl-CoA (n-C14:0CoA) -> CoA + 1,2-ditetradecanoyl-sn-glycerol 3-phosphate  (cytoplasm)
   Genes: 411477.4.peg.1540
   MetaNetX MNXR94333

15. CDP-diacylglycerol synthetase (n-C14:0), EC 2.7.7.41
   CTP + H+ + 1,2-ditetradecanoyl-sn-glycerol 3-phosphate -> CDP-1,2-ditetradecanoylglycerol + Diphosphate  (cytoplasm)
   Genes: 411477.4.peg.3198
   MetaNetX MNXR82152

16. Phosphatidylglycerol synthase (n-C14:0), EC 2.7.8.5
   CDP-1,2-ditetradecanoylglycerol + Glycerol 3-phosphate -> CMP + H+ + Phosphatidylglycerophosphate (ditetradecanoyl, n-C14:0)  (cytoplasm)
   Genes: 411477.4.peg.810
   MetaNetX MNXR69693

17. phosphatidylglycerol phosphate phosphatase (n-C14:0), EC 3.1.3.27
   H2O + Phosphatidylglycerophosphate (ditetradecanoyl, n-C14:0) -> Phosphatidylglycerol (ditetradecanoyl, n-C14:0) + phosphate  (cytoplasm)
   Genes: 411477.4.peg.807
   MetaNetX MNXR94243

18. myristoyl-cardiolipin synthase, EC 2.7.8.-
   2 Phosphatidylglycerol (ditetradecanoyl, n-C14:0) <-> cardiolipin (tetratetradecanoyl, n-C14:0) + Glycerol  (cytoplasm)
   Genes: 411477.4.peg.385
   MetaNetX MNXR94338

19. palmitoyl-cardiolipin synthase, EC 2.7.8.-
   2 Phosphatidylglycerol (dihexadecanoyl, n-C16:0) <-> cardiolipin (tetrahexadecanoyl, n-C16:0) + Glycerol  (cytoplasm)
   Genes: 411477.4.peg.385
   MetaNetX MNXR80553

20. stearoyl-cardiolipin synthase, EC 2.7.8.-
   2 Phosphatidylglycerol (dioctadecanoyl, n-C18:0) <-> cardiolipin (tetraoctadecanoyl, n-C18:0) + Glycerol  (cytoplasm)
   Genes: 411477.4.peg.385
   MetaNetX MNXR80555

21. anteisopentadecanoyl-cardiolipin synthase, EC 2.7.8.-
   2 Phosphatidylglycerol (12-methyl-tetradecanoyl, anteiso-C15) <-> cardiolipin (12-methyl-tetradecanoyl, anteiso-C15) + Glycerol  (cytoplasm)
   Genes: 411477.4.peg.385
   MetaNetX MNXR80560

22. anteisoheptadecanoyl-cardiolipin synthase, EC 2.7.8.-
   2 Phosphatidylglycerol (14-methyl-hexadecanoyl, anteiso-C17) <-> cardiolipin (14-methyl-hexadecanoyl, anteiso-C17) + Glycerol  (cytoplasm)
   Genes: 411477.4.peg.385
   MetaNetX MNXR80557

23. isotetradecanoyl-cardiolipin synthase, EC 2.7.8.-
   2 Phosphatidylglycerol (12-methyltridecanoyl, iso-C14) <-> cardiolipin (12-methyl-tridecanoyl, iso-C14) + Glycerol  (cytoplasm)
   Genes: 411477.4.peg.385
   MetaNetX MNXR80558

24. isopentadecanoyl-cardiolipin synthase, EC 2.7.8.-
   2 Phosphatidylglycerol (13-methyltetradecanoyl, iso-C15) <-> cardiolipin (13-methyl-tetradecanoyl, iso-C15) + Glycerol  (cytoplasm)
   Genes: 411477.4.peg.385
   MetaNetX MNXR80559

25. isohexadecanoyl-cardiolipin synthase, EC 2.7.8.-
   2 Phosphatidylglycerol (14-methylpentadecanoyl, iso-C16) <-> cardiolipin (14-methyl-pentadecanoyl, iso-C16) + Glycerol  (cytoplasm)
   Genes: 411477.4.peg.385
   MetaNetX MNXR80561

26. isoheptadecanoyl-cardiolipin synthase, EC 2.7.8.-
   2 Phosphatidylglycerol (15-methyl-hexadecanoyl, iso-C17) <-> cardiolipin (15-methyl-hexadecanoyl, iso-C17) + Glycerol  (cytoplasm)
   Genes: 411477.4.peg.385
   MetaNetX MNXR80556

27. Glycerol Kinase, EC 2.7.1.30
   ATP + Glycerol -> ADP + Glycerol 3-phosphate + H+  (cytoplasm)
   Genes: 411477.4.peg.770
   Rhea 21647; KEGG R00847; MetaNetX MNXR100348

28. glycerol-3-phosphate cytidylyltransferase, EC 2.7.7.39
   CTP + Glycerol 3-phosphate + H+ -> CDPglycerol + Diphosphate  (cytoplasm)
   Genes: 411477.4.peg.1250
   MetaNetX MNXR99874

29. Glycerol-3-Phosphate Dehydrogenase (NAD), EC 1.1.1.94
   Glycerol 3-phosphate + NAD+ <-> Dihydroxyacetone phosphate + H+ + NADH  (cytoplasm)
   Genes: 411477.4.peg.2878
   MetaNetX MNXR2438

30. Alkaline Phosphatase, EC 3.1.3.1
   Dihydroxyacetone phosphate + H2O -> glycerone + phosphate  (cytoplasm)
   Genes: 411477.4.peg.1237 or 411477.4.peg.191 or 411477.4.peg.2083
   MetaNetX MNXR662

31. dihydroxyacetone kinase, EC 2.7.1.29
   ATP + glycerone -> ADP + Dihydroxyacetone phosphate + H+  (cytoplasm)
   Genes: 411477.4.peg.2063 and 411477.4.peg.2064
   MetaNetX MNXR1537

32. glycerol-3-phosphate dehydrogenase (NADP), EC 1.1.1.94
   Glycerol 3-phosphate + NADP+ -> Dihydroxyacetone phosphate + H+ + NADPH  (cytoplasm)
   Genes: 411477.4.peg.2878
   Rhea 11099; KEGG R00844; MetaNetX MNXR99877

33. Phosphatidylglycerol synthase (n-C12:0), EC 2.7.8.5
   CDP-1,2-didodecanoylglycerol + Glycerol 3-phosphate -> CMP + H+ + Phosphatidylglycerophosphate (didodecanoyl, n-C12:0)  (cytoplasm)
   Genes: 411477.4.peg.810
   MetaNetX MNXR69692

34. phosphatidylglycerol phosphate phosphatase (n-C14:0), EC 3.1.3.27
   H2O + Phosphatidylglycerophosphate (didodecanoyl, n-C12:0) -> Phosphatidylglycerol (didodecanoyl, n-C12:0) + phosphate  (cytoplasm)
   Genes: 411477.4.peg.807
   MetaNetX MNXR69680

35. Phospholipase A1 (phosphatidylglycerol, n-C12:0), EC 3.1.1.32
   H2O + Phosphatidylglycerol (didodecanoyl, n-C12:0) -> 2-Acyl-sn-glycero-3-phosphoglycerol (n-C12:0) + laurate + H+  (cytoplasm)
   Genes: 411477.4.peg.1491
   MetaNetX MNXR94249

36. Lysophospholipase L2 (2-acylglycerophosphoglycerol, n-C12:0), EC 3.1.1.5
   2-Acyl-sn-glycero-3-phosphoglycerol (n-C12:0) + H2O -> laurate + Glycerophosphoglycerol + H+  (cytoplasm)
   Genes: 411477.4.peg.1538
   MetaNetX MNXR94221

37. Glycerophosphodiester phosphodiesterase (Glycerophosphoglycerol), EC 3.1.4.46
   Glycerophosphoglycerol + H2O -> Glycerol 3-phosphate + Glycerol + H+  (cytoplasm)
   Genes: 411477.4.peg.106 or 411477.4.peg.3157
   MetaNetX MNXR69183

38. Phosphatidylglycerol synthase (n-C14:1), EC 2.7.8.5
   CDP-1,2-ditetradec-7-enoylglycerol + Glycerol 3-phosphate -> CMP + H+ + Phosphatidylglycerophosphate (ditetradec-7-enoyl, n-C14:1)  (cytoplasm)
   Genes: 411477.4.peg.810
   MetaNetX MNXR69694

39. phosphatidylglycerol phosphate phosphatase (n-C14:1), EC 3.1.3.27
   H2O + Phosphatidylglycerophosphate (ditetradec-7-enoyl, n-C14:1) -> Phosphatidylglycerol (ditetradec-7-enoyl, n-C14:1) + phosphate  (cytoplasm)
   Genes: 411477.4.peg.807
   MetaNetX MNXR94244

40. Phospholipase A1 (phosphatidylglycerol, n-C14:1), EC 3.1.1.32
   H2O + Phosphatidylglycerol (ditetradec-7-enoyl, n-C14:1) -> 2-Acyl-sn-glycero-3-phosphoglycerol (n-C14:1) + H+ + tetradecenoate (n-C14:1)  (cytoplasm)
   Genes: 411477.4.peg.1491
   MetaNetX MNXR94251

41. Lysophospholipase L2 (2-acylglycerophosphoglycerol, n-C14:1), EC 3.1.1.5
   2-Acyl-sn-glycero-3-phosphoglycerol (n-C14:1) + H2O -> Glycerophosphoglycerol + H+ + tetradecenoate (n-C14:1)  (cytoplasm)
   Genes: 411477.4.peg.1538
   MetaNetX MNXR94223

42. Phospholipase A2 (phosphatidylglycerol, n-C14:1), EC 3.1.1.4
   H2O + Phosphatidylglycerol (ditetradec-7-enoyl, n-C14:1) -> 1-Acyl-sn-glycero-3-phosphoglycerol (n-C14:1) + H+ + tetradecenoate (n-C14:1)  (cytoplasm)
   Genes: 411477.4.peg.1491
   MetaNetX MNXR94262

43. Lysophospholipase L1 (2-acylglycerophosphoglycerol, n-C14:1), EC 3.1.1.5
   1-Acyl-sn-glycero-3-phosphoglycerol (n-C14:1) + H2O -> Glycerophosphoglycerol + H+ + tetradecenoate (n-C14:1)  (cytoplasm)
   Genes: 411477.4.peg.1538
   MetaNetX MNXR94199

44. Phosphatidylglycerol synthase (n-C16:0), EC 2.7.8.5
   CDP-1,2-dihexadecanoylglycerol + Glycerol 3-phosphate -> CMP + H+ + Phosphatidylglycerophosphate (dihexadecanoyl, n-C16:0)  (cytoplasm)
   Genes: 411477.4.peg.810
   MetaNetX MNXR69695

45. phosphatidylglycerol phosphate phosphatase (n-C16:0), EC 3.1.3.27
   H2O + Phosphatidylglycerophosphate (dihexadecanoyl, n-C16:0) -> Phosphatidylglycerol (dihexadecanoyl, n-C16:0) + phosphate  (cytoplasm)
   Genes: 411477.4.peg.807
   MetaNetX MNXR69683

46. Phospholipase A1 (phosphatidylglycerol, n-C16:0), EC 3.1.1.32
   H2O + Phosphatidylglycerol (dihexadecanoyl, n-C16:0) -> 2-Acyl-sn-glycero-3-phosphoglycerol (n-C16:0) + H+ + Hexadecanoate (n-C16:0)  (cytoplasm)
   Genes: 411477.4.peg.1491
   MetaNetX MNXR94252

47. Lysophospholipase L2 (2-acylglycerophosphoglycerol, n-C16:0), EC 3.1.1.5
   2-Acyl-sn-glycero-3-phosphoglycerol (n-C16:0) + H2O -> Glycerophosphoglycerol + H+ + Hexadecanoate (n-C16:0)  (cytoplasm)
   Genes: 411477.4.peg.1538
   MetaNetX MNXR94224

48. Phospholipase A2 (phosphatidylglycerol, n-C16:0), EC 3.1.1.4
   H2O + Phosphatidylglycerol (dihexadecanoyl, n-C16:0) -> 1-Acyl-sn-glycero-3-phosphoglycerol (n-C16:0) + H+ + Hexadecanoate (n-C16:0)  (cytoplasm)
   Genes: 411477.4.peg.1491
   MetaNetX MNXR94263

49. Lysophospholipase L1 (2-acylglycerophosphoglycerol, n-C16:0), EC 3.1.1.5
   1-Acyl-sn-glycero-3-phosphoglycerol (n-C16:0) + H2O -> Glycerophosphoglycerol + H+ + Hexadecanoate (n-C16:0)  (cytoplasm)
   Genes: 411477.4.peg.1538
   MetaNetX MNXR94200

50. Phosphatidylglycerol synthase (n-C16:1), EC 2.7.8.5
   CDP-1,2-dihexadec-9-enoylglycerol + Glycerol 3-phosphate -> CMP + H+ + Phosphatidylglycerophosphate (dihexadec-9-enoyl, n-C16:1)  (cytoplasm)
   Genes: 411477.4.peg.810
   MetaNetX MNXR69697

51. phosphatidylglycerol phosphate phosphatase (n-C16:1), EC 3.1.3.27
   H2O + Phosphatidylglycerophosphate (dihexadec-9-enoyl, n-C16:1) -> Phosphatidylglycerol (dihexadec-9-enoyl, n-C16:1) + phosphate  (cytoplasm)
   Genes: 411477.4.peg.807
   MetaNetX MNXR69685

52. Phospholipase A1 (phosphatidylglycerol, n-C16:1), EC 3.1.1.32
   H2O + Phosphatidylglycerol (dihexadec-9-enoyl, n-C16:1) -> 2-Acyl-sn-glycero-3-phosphoglycerol (n-C16:1) + H+ + Hexadecenoate (n-C16:1)  (cytoplasm)
   Genes: 411477.4.peg.1491
   MetaNetX MNXR94253

53. Lysophospholipase L2 (2-acylglycerophosphoglycerol, n-C16:1), EC 3.1.1.5
   2-Acyl-sn-glycero-3-phosphoglycerol (n-C16:1) + H2O -> Glycerophosphoglycerol + H+ + Hexadecenoate (n-C16:1)  (cytoplasm)
   Genes: 411477.4.peg.1538
   MetaNetX MNXR94225

54. Phospholipase A2 (phosphatidylglycerol, n-C16:1), EC 3.1.1.4
   H2O + Phosphatidylglycerol (dihexadec-9-enoyl, n-C16:1) -> 1-Acyl-sn-glycero-3-phosphoglycerol (n-C16:1) + H+ + Hexadecenoate (n-C16:1)  (cytoplasm)
   Genes: 411477.4.peg.1491
   MetaNetX MNXR94264

55. Lysophospholipase L1 (2-acylglycerophosphoglycerol, n-C16:1), EC 3.1.1.5
   1-Acyl-sn-glycero-3-phosphoglycerol (n-C16:1) + H2O -> Glycerophosphoglycerol + H+ + Hexadecenoate (n-C16:1)  (cytoplasm)
   Genes: 411477.4.peg.1538
   MetaNetX MNXR94201

56. Phosphatidylglycerol synthase (n-C18:0), EC 2.7.8.5
   CDP-1,2-dioctadecanoylglycerol + Glycerol 3-phosphate -> CMP + H+ + Phosphatidylglycerophosphate (dioctadecanoyl, n-C18:0)  (cytoplasm)
   Genes: 411477.4.peg.810
   MetaNetX MNXR69698

57. phosphatidylglycerol phosphate phosphatase (n-C18:0), EC 3.1.3.27
   H2O + Phosphatidylglycerophosphate (dioctadecanoyl, n-C18:0) -> Phosphatidylglycerol (dioctadecanoyl, n-C18:0) + phosphate  (cytoplasm)
   Genes: 411477.4.peg.807
   MetaNetX MNXR69686

58. Phospholipase A1 (phosphatidylglycerol, n-C18:0), EC 3.1.1.32
   H2O + Phosphatidylglycerol (dioctadecanoyl, n-C18:0) -> 2-Acyl-sn-glycero-3-phosphoglycerol (n-C18:0) + H+ + octadecanoate (n-C18:0)  (cytoplasm)
   Genes: 411477.4.peg.1491
   MetaNetX MNXR94254

59. Lysophospholipase L2 (2-acylglycerophosphoglycerol, n-C18:0), EC 3.1.1.5
   2-Acyl-sn-glycero-3-phosphoglycerol (n-C18:0) + H2O -> Glycerophosphoglycerol + H+ + octadecanoate (n-C18:0)  (cytoplasm)
   Genes: 411477.4.peg.1538
   MetaNetX MNXR94226

60. Phospholipase A1 (phosphatidylethanolamine, n-C18:0), reversed, EC 3.1.1.32
   2-Acyl-sn-glycero-3-phosphoethanolamine (n-C18:0) + H+ + octadecanoate (n-C18:0) -> H2O + phosphatidylethanolamine (dioctadecanoyl, n-C18:0)  (cytoplasm)
   Genes: 411477.4.peg.1491
   MetaNetX MNXR69733

61. Phospholipase A2 (phosphatidylethanolamine, n-C18:0), EC 3.1.1.4
   H2O + phosphatidylethanolamine (dioctadecanoyl, n-C18:0) -> 1-Acyl-sn-glycero-3-phosphoethanolamine (n-C18:0) + H+ + octadecanoate (n-C18:0)  (cytoplasm)
   Genes: 411477.4.peg.1491
   MetaNetX MNXR80405

62. Lysophospholipase L1 (2-acylglycerophosphoethanolamine, n-C18:0), EC 3.1.1.5
   1-Acyl-sn-glycero-3-phosphoethanolamine (n-C18:0) + H2O -> sn-Glycero-3-phosphoethanolamine + H+ + octadecanoate (n-C18:0)  (cytoplasm)
   Genes: 411477.4.peg.1538
   MetaNetX MNXR80382

63. Glycerophosphodiester phosphodiesterase (Glycerophosphoethanolamine), EC 3.1.4.46
   sn-Glycero-3-phosphoethanolamine + H2O -> Ethanolamine + Glycerol 3-phosphate + H+  (cytoplasm)
   Genes: 411477.4.peg.106 or 411477.4.peg.3157
   MetaNetX MNXR2803

64. Phosphatidylglycerol synthase (n-C18:1), EC 2.7.8.5
   CDP-1,2-dioctadec-11-enoylglycerol + Glycerol 3-phosphate -> CMP + H+ + Phosphatidylglycerophosphate (dioctadec-11-enoyl, n-C18:1)  (cytoplasm)
   Genes: 411477.4.peg.810
   MetaNetX MNXR69699

65. phosphatidylglycerol phosphate phosphatase (n-C18:1), EC 3.1.3.27
   H2O + Phosphatidylglycerophosphate (dioctadec-11-enoyl, n-C18:1) -> Phosphatidylglycerol (dioctadec-11-enoyl, n-C18:1) + phosphate  (cytoplasm)
   Genes: 411477.4.peg.807
   MetaNetX MNXR69687

66. Phospholipase A1 (phosphatidylglycerol, n-C18:1), EC 3.1.1.32
   H2O + Phosphatidylglycerol (dioctadec-11-enoyl, n-C18:1) -> 2-Acyl-sn-glycero-3-phosphoglycerol (n-C18:1) + H+ + octadecenoate (n-C18:1)  (cytoplasm)
   Genes: 411477.4.peg.1491
   MetaNetX MNXR94255

67. Lysophospholipase L2 (2-acylglycerophosphoglycerol, n-C18:1), EC 3.1.1.5
   2-Acyl-sn-glycero-3-phosphoglycerol (n-C18:1) + H2O -> Glycerophosphoglycerol + H+ + octadecenoate (n-C18:1)  (cytoplasm)
   Genes: 411477.4.peg.1538
   MetaNetX MNXR94227

68. Phospholipase A2 (phosphatidylglycerol, n-C18:1), EC 3.1.1.4
   H2O + Phosphatidylglycerol (dioctadec-11-enoyl, n-C18:1) -> 1-Acyl-sn-glycero-3-phosphoglycerol (n-C18:1) + H+ + octadecenoate (n-C18:1)  (cytoplasm)
   Genes: 411477.4.peg.1491
   MetaNetX MNXR69763

69. Lysophospholipase L1 (2-acylglycerophosphoglycerol, n-C18:1), EC 3.1.1.5
   1-Acyl-sn-glycero-3-phosphoglycerol (n-C18:1) + H2O -> Glycerophosphoglycerol + H+ + octadecenoate (n-C18:1)  (cytoplasm)
   Genes: 411477.4.peg.1538
   MetaNetX MNXR69346

70. anteisopentadecanoyl-CDPdiacylglycerolsn-glycerol-3-phosphate 3-phosphatidyltransferase, EC 2.7.8.5
   CDP-1,2-dianteisopentadecanoylglycerol (12-methyl-tetradecanoyl, anteiso-C15) + Glycerol 3-phosphate -> CMP + H+ + Phosphatidylglycerophosphate (12-methyl-tetradecanoyl, anteiso-C15)  (cytoplasm)
   Genes: 411477.4.peg.810
   MetaNetX MNXR28720

71. anteisopentadecanoyl-Phosphatidylglycerophosphate phosphohydrolase, EC 3.1.3.27
   H2O + Phosphatidylglycerophosphate (12-methyl-tetradecanoyl, anteiso-C15) -> Phosphatidylglycerol (12-methyl-tetradecanoyl, anteiso-C15) + phosphate  (cytoplasm)
   Genes: 411477.4.peg.807
   MetaNetX MNXR28726

72. anteisoheptadecanoyl-CDPdiacylglycerolsn-glycerol-3-phosphate 3-phosphatidyltransferase, EC 2.7.8.5
   CDP-1,2-dianteisoheptadecanoylglycerol (14-methyl-hexadecanoyl, anteiso-C17) + Glycerol 3-phosphate -> CMP + H+ + Phosphatidylglycerophosphate (14-methyl-hexadecanoyl, anteiso-C17)  (cytoplasm)
   Genes: 411477.4.peg.810
   MetaNetX MNXR28717

73. anteisoheptadecanoyl-Phosphatidylglycerophosphate phosphohydrolase, EC 3.1.3.27
   H2O + Phosphatidylglycerophosphate (14-methyl-hexadecanoyl, anteiso-C17) -> Phosphatidylglycerol (14-methyl-hexadecanoyl, anteiso-C17) + phosphate  (cytoplasm)
   Genes: 411477.4.peg.807
   MetaNetX MNXR28723

74. isotetradecanoyl-CDPdiacylglycerolsn-glycerol-3-phosphate 3-phosphatidyltransferase, EC 2.7.8.5
   CDP-1,2-diisotetradecanoylglycerol (12-methyl-tridecanoyl, iso-C14) + Glycerol 3-phosphate -> CMP + H+ + Phosphatidylglycerophosphate (12-methyltridecanoyl, iso-C14)  (cytoplasm)
   Genes: 411477.4.peg.810
   MetaNetX MNXR28718

75. isotetradecanoyl-Phosphatidylglycerophosphate phosphohydrolase, EC 3.1.3.27
   H2O + Phosphatidylglycerophosphate (12-methyltridecanoyl, iso-C14) -> Phosphatidylglycerol (12-methyltridecanoyl, iso-C14) + phosphate  (cytoplasm)
   Genes: 411477.4.peg.807
   MetaNetX MNXR28724

76. isopentadecanoyl-CDPdiacylglycerolsn-glycerol-3-phosphate 3-phosphatidyltransferase, EC 2.7.8.5
   CDP-1,2-diisopentadecanoylglycerol (13-methyl-tetradecanoyl, iso-C15) + Glycerol 3-phosphate -> CMP + H+ + Phosphatidylglycerophosphate (13-methyltetradecanoyl, iso-C15)  (cytoplasm)
   Genes: 411477.4.peg.810
   MetaNetX MNXR28719

77. isopentadecanoyl-Phosphatidylglycerophosphate phosphohydrolase, EC 3.1.3.27
   H2O + Phosphatidylglycerophosphate (13-methyltetradecanoyl, iso-C15) -> Phosphatidylglycerol (13-methyltetradecanoyl, iso-C15) + phosphate  (cytoplasm)
   Genes: 411477.4.peg.807
   MetaNetX MNXR28725

78. isohexadecanoyl-CDPdiacylglycerolsn-glycerol-3-phosphate 3-phosphatidyltransferase, EC 2.7.8.5
   CDP-1,2-diisohexadecanoylglycerol (14-methyl-pentadecanoyl, iso-C16) + Glycerol 3-phosphate -> CMP + H+ + Phosphatidylglycerophosphate (14-methylpentadecanoyl, iso-C16)  (cytoplasm)
   Genes: 411477.4.peg.810
   MetaNetX MNXR28721

79. isohexadecanoyl-Phosphatidylglycerophosphate phosphohydrolase, EC 3.1.3.27
   H2O + Phosphatidylglycerophosphate (14-methylpentadecanoyl, iso-C16) -> Phosphatidylglycerol (14-methylpentadecanoyl, iso-C16) + phosphate  (cytoplasm)
   Genes: 411477.4.peg.807
   MetaNetX MNXR28727

80. isoheptadecanoyl-CDPdiacylglycerolsn-glycerol-3-phosphate 3-phosphatidyltransferase, EC 2.7.8.5
   CDP-1,2-diisoheptadecanoylglycerol (15-methyl-hexadecanoyl, iso-C17) + Glycerol 3-phosphate -> CMP + H+ + Phosphatidylglycerophosphate (15-methyl-hexadecanoyl, iso-C17)  (cytoplasm)
   Genes: 411477.4.peg.810
   MetaNetX MNXR28716

81. isoheptadecanoyl-Phosphatidylglycerophosphate phosphohydrolase, EC 3.1.3.27
   H2O + Phosphatidylglycerophosphate (15-methyl-hexadecanoyl, iso-C17) -> Phosphatidylglycerol (15-methyl-hexadecanoyl, iso-C17) + phosphate  (cytoplasm)
   Genes: 411477.4.peg.807
   MetaNetX MNXR28722

82. Phospholipase A2 (phosphatidylglycerol, n-C18:0), EC 3.1.1.4
   H2O + Phosphatidylglycerol (dioctadecanoyl, n-C18:0) -> 1-Acyl-sn-glycero-3-phosphoglycerol (n-C18:0) + H+ + octadecanoate (n-C18:0)  (cytoplasm)
   Genes: 411477.4.peg.1491
   MetaNetX MNXR94265

83. Lysophospholipase L1 (2-acylglycerophosphoglycerol, n-C18:0), EC 3.1.1.5
   1-Acyl-sn-glycero-3-phosphoglycerol (n-C18:0) + H2O -> Glycerophosphoglycerol + H+ + octadecanoate (n-C18:0)  (cytoplasm)
   Genes: 411477.4.peg.1538
   MetaNetX MNXR94202

84. Phospholipase A2 (phosphatidylglycerol, n-C12:0), EC 3.1.1.4
   H2O + Phosphatidylglycerol (didodecanoyl, n-C12:0) -> 1-Acyl-sn-glycero-3-phosphoglycerol (n-C12:0) + laurate + H+  (cytoplasm)
   Genes: 411477.4.peg.1491
   MetaNetX MNXR94260

85. Lysophospholipase L1 (2-acylglycerophosphoglycerol, n-C12:0), EC 3.1.1.5
   1-Acyl-sn-glycero-3-phosphoglycerol (n-C12:0) + H2O -> laurate + Glycerophosphoglycerol + H+  (cytoplasm)
   Genes: 411477.4.peg.1538
   MetaNetX MNXR94197

86. Phospholipase A1 (phosphatidylglycerol, n-C14:0), EC 3.1.1.32
   H2O + Phosphatidylglycerol (ditetradecanoyl, n-C14:0) -> 2-Acyl-sn-glycero-3-phosphoglycerol (n-C14:0) + H+ + tetradecanoate (n-C14:0)  (cytoplasm)
   Genes: 411477.4.peg.1491
   MetaNetX MNXR94250

87. Lysophospholipase L2 (2-acylglycerophosphoglycerol, n-C14:0), EC 3.1.1.5
   2-Acyl-sn-glycero-3-phosphoglycerol (n-C14:0) + H2O -> Glycerophosphoglycerol + H+ + tetradecanoate (n-C14:0)  (cytoplasm)
   Genes: 411477.4.peg.1538
   MetaNetX MNXR94222

88. Phospholipase A2 (phosphatidylglycerol, n-C14:0), EC 3.1.1.4
   H2O + Phosphatidylglycerol (ditetradecanoyl, n-C14:0) -> 1-Acyl-sn-glycero-3-phosphoglycerol (n-C14:0) + H+ + tetradecanoate (n-C14:0)  (cytoplasm)
   Genes: 411477.4.peg.1491
   MetaNetX MNXR94261

89. Lysophospholipase L1 (2-acylglycerophosphoglycerol, n-C14:0), EC 3.1.1.5
   1-Acyl-sn-glycero-3-phosphoglycerol (n-C14:0) + H2O -> Glycerophosphoglycerol + H+ + tetradecanoate (n-C14:0)  (cytoplasm)
   Genes: 411477.4.peg.1538
   MetaNetX MNXR94198

90. Phosphatidylserine syntase (n-C14:0), EC 2.7.8.8
   CDP-1,2-ditetradecanoylglycerol + L-serine -> CMP + H+ + phosphatidylserine (ditetradecanoyl, n-C14:0)  (cytoplasm)
   Genes: 411477.4.peg.526
   MetaNetX MNXR69813

91. Phosphatidylserine decarboxylase (n-C14:0), EC 4.1.1.65
   H+ + phosphatidylserine (ditetradecanoyl, n-C14:0) -> CO2 + phosphatidylethanolamine (ditetradecanoyl, n-C14:0)  (cytoplasm)
   Genes: 411477.4.peg.527
   MetaNetX MNXR69802

92. Phospholipase A1 (phosphatidylethanolamine, n-C14:0), EC 3.1.1.32
   H2O + phosphatidylethanolamine (ditetradecanoyl, n-C14:0) -> 2-Acyl-sn-glycero-3-phosphoethanolamine (n-C14:0) + H+ + tetradecanoate (n-C14:0)  (cytoplasm)
   Genes: 411477.4.peg.1491
   MetaNetX MNXR4313

93. Lysophospholipase L2 (2-acylglycerophosphoethanolamine, n-C14:0), EC 3.1.1.5
   2-Acyl-sn-glycero-3-phosphoethanolamine (n-C14:0) + H2O -> sn-Glycero-3-phosphoethanolamine + H+ + tetradecanoate (n-C14:0)  (cytoplasm)
   Genes: 411477.4.peg.1538
   MetaNetX MNXR3312

94. Phospholipase A2 (phosphatidylethanolamine, n-C14:0), EC 3.1.1.4
   H2O + phosphatidylethanolamine (ditetradecanoyl, n-C14:0) -> 1-Acyl-sn-glycero-3-phosphoethanolamine (n-C14:0) + H+ + tetradecanoate (n-C14:0)  (cytoplasm)
   Genes: 411477.4.peg.1491
   MetaNetX MNXR4335

95. Lysophospholipase L1 (2-acylglycerophosphoethanolamine, n-C14:0), EC 3.1.1.5
   1-Acyl-sn-glycero-3-phosphoethanolamine (n-C14:0) + H2O -> sn-Glycero-3-phosphoethanolamine + H+ + tetradecanoate (n-C14:0)  (cytoplasm)
   Genes: 411477.4.peg.1538
   MetaNetX MNXR3277

96. Phospholipase A1 (phosphatidate, n-C14:0), EC 3.1.1.32
   H2O + 1,2-ditetradecanoyl-sn-glycerol 3-phosphate -> 2-tetradecanoyl-sn-glycerol 3-phosphate + tetradecanoate (n-C14:0)  (cytoplasm)
   Genes: 411477.4.peg.1491
   MetaNetX MNXR83914

97. Lysophospholipase L2 (2-acylglycerophosphotidate, n-C14:0), EC 3.1.1.5
   2-tetradecanoyl-sn-glycerol 3-phosphate + H2O -> Glycerol 3-phosphate + 2 H+ + tetradecanoate (n-C14:0)  (cytoplasm)
   Genes: 411477.4.peg.1538
   MetaNetX MNXR69348

98. Phospholipase A2 (phosphatidate, n-C14:0), EC 3.1.1.4
   H2O + 1,2-ditetradecanoyl-sn-glycerol 3-phosphate -> 1-tetradecanoyl-sn-glycerol 3-phosphate + H+ + tetradecanoate (n-C14:0)  (cytoplasm)
   Genes: 411477.4.peg.1491
   MetaNetX MNXR83922

99. 1-tetradecanoyl-sn-glycerol 3-phosphate O-acyltransferase (n-C14:0), EC 2.3.1.51
   1-tetradecanoyl-sn-glycerol 3-phosphate + Myristoyl-ACP (n-C14:0ACP) -> acyl carrier protein + 1,2-ditetradecanoyl-sn-glycerol 3-phosphate  (cytoplasm)
   Genes: 411477.4.peg.1540
   MetaNetX MNXR81582

100. Lysophospholipase L1 (2-acylglycerophosphotidate, n-C14:0), EC 3.1.1.5
   1-tetradecanoyl-sn-glycerol 3-phosphate + H2O -> Glycerol 3-phosphate + H+ + tetradecanoate (n-C14:0)  (cytoplasm)
   Genes: 411477.4.peg.1538
   MetaNetX MNXR3270

101. stearoyl-1-acylglycerol-3-phosphate O-acyltransferase, EC 2.3.1.51
   1-octadecanoyl-sn-glycerol 3-phosphate + Stearoyl-CoA (n-C18:0CoA) -> CoA + 1,2-dioctadecanoyl-sn-glycerol 3-phosphate  (cytoplasm)
   Genes: 411477.4.peg.1540
   MetaNetX MNXR94334

102. CDP-diacylglycerol synthetase (n-C18:0), EC 2.7.7.41
   CTP + H+ + 1,2-dioctadecanoyl-sn-glycerol 3-phosphate -> CDP-1,2-dioctadecanoylglycerol + Diphosphate  (cytoplasm)
   Genes: 411477.4.peg.3198
   MetaNetX MNXR82154

103. Phosphatidylserine syntase (n-C18:0), EC 2.7.8.8
   CDP-1,2-dioctadecanoylglycerol + L-serine -> CMP + H+ + phosphatidylserine (dioctadecanoyl, n-C18:0)  (cytoplasm)
   Genes: 411477.4.peg.526
   MetaNetX MNXR69817

104. Phosphatidylserine decarboxylase (n-C18:0), EC 4.1.1.65
   H+ + phosphatidylserine (dioctadecanoyl, n-C18:0) -> CO2 + phosphatidylethanolamine (dioctadecanoyl, n-C18:0)  (cytoplasm)
   Genes: 411477.4.peg.527
   MetaNetX MNXR69806

105. Phospholipase A1 (phosphatidate, n-C18:0), EC 3.1.1.32
   H2O + 1,2-dioctadecanoyl-sn-glycerol 3-phosphate -> 2-octadecanoyl-sn-glycerol 3-phosphate + octadecanoate (n-C18:0)  (cytoplasm)
   Genes: 411477.4.peg.1491
   MetaNetX MNXR83916

106. Lysophospholipase L2 (2-acylglycerophosphotidate, n-C18:0), EC 3.1.1.5
   2-octadecanoyl-sn-glycerol 3-phosphate + H2O -> Glycerol 3-phosphate + 2 H+ + octadecanoate (n-C18:0)  (cytoplasm)
   Genes: 411477.4.peg.1538
   MetaNetX MNXR83225

107. Phospholipase A2 (phosphatidate, n-C18:0), EC 3.1.1.4
   H2O + 1,2-dioctadecanoyl-sn-glycerol 3-phosphate -> 1-octadecanoyl-sn-glycerol 3-phosphate + H+ + octadecanoate (n-C18:0)  (cytoplasm)
   Genes: 411477.4.peg.1491
   MetaNetX MNXR83924

108. 1-octadecanoyl-sn-glycerol 3-phosphate O-acyltransferase (n-C18:0), EC 2.3.1.51
   1-octadecanoyl-sn-glycerol 3-phosphate + Octadecanoyl-ACP (n-C18:0ACP) -> acyl carrier protein + 1,2-dioctadecanoyl-sn-glycerol 3-phosphate  (cytoplasm)
   Genes: 411477.4.peg.1540
   MetaNetX MNXR81586

Subsystem: Glycerophospholipid metabolism